One subsystem of ecoli_k12_genome (kshitijtandon/fisabio-gapseq-workshop), a genome-scale metabolic model of an organism or community that the file does not name: 3 reactions and 1 gene.

1. Quinate:pyrroloquinoline-quinone 3-oxidoreductase, EC 1.1.5.8
   Quinate + Pyrroloquinoline-quinone -> 5-Dehydroquinate + PQQH2  (cytosol)
   Genes: NP_414666.1

2. Shikimate:pyrroloquinoline-quinone 3-oxidoreductase, EC 1.1.5.8
   Pyrroloquinoline-quinone + Shikimate -> PQQH2 + 3-Dehydroshikimate  (cytosol)
   Genes: NP_414666.1

3. quinate:quinone 3-oxidoreductase, EC 1.1.5.8
   Quinate + C15602 -> 5-Dehydroquinate + Reduced quinone  (cytosol)
   Genes: NP_414666.1

Subsystem: shikimate degradation I